Transport, periplasmatic in Pseudomonas fluorescens LMG 5329 (part 2 of 2)
Subsystem of AGORA2 Pseudomonas fluorescens LMG 5329, a genome-scale metabolic model of Pseudomonas fluorescens LMG 5329, version 2.01. It holds 379 reactions.
Reactions are grouped by the subsystem they have in other AGORA2 strains.

- ATP [cytoplasm] + Glycylproline [periplasm] + H2O [cytoplasm] -> ADP [cytoplasm] + Glycylproline [cytoplasm] + H+ [cytoplasm] + phosphate [cytoplasm]. Glycyl-L-proline transport via ABC system, periplasmatic, no gene assigned.
- Glycyl-L-tyrosine [extracellular] <-> Glycyl-L-tyrosine [periplasm]. Glycyl-L-tyrosine diffusion extracellular to periplasm, no gene assigned.
- ATP [cytoplasm] + Glycyl-L-tyrosine [periplasm] + H2O [cytoplasm] -> ADP [cytoplasm] + Glycyl-L-tyrosine [cytoplasm] + H+ [cytoplasm] + phosphate [cytoplasm]. Glycyl-L-tyrosine transport via ABC system, periplasmatic, no gene assigned.
- Glycine [extracellular] <-> Glycine [periplasm]. Glycine diffusion extracellular to periplasm, no gene assigned.
- Glycine [periplasm] + H+ [periplasm] <-> Glycine [cytoplasm] + H+ [cytoplasm]. Glycine Reversible Transport via Proton Symport, periplasmatic, no gene assigned.
- H2O [extracellular] <-> H2O [periplasm]. Water diffusion extracellular to periplasm, no gene assigned.
- H2O [periplasm] <-> H2O [cytoplasm]. H2O Transport via Diffusion, periplasmatic, no gene assigned.
- Malonate [extracellular] <-> Malonate [periplasm]. Malonate diffusion extracellular to periplasm, no gene assigned.
- Malonate [periplasm] + Sodium [periplasm] <-> Malonate [cytoplasm] + Sodium [cytoplasm]. Transport of malonate [extraorganism-cytosol](secondary symport), periplasmatic, no gene assigned.
- Hexadecanoate (n-C16:0) [extracellular] <-> Hexadecanoate (n-C16:0) [periplasm]. Hexadecanoate (n-C16:0) diffusion extracellular to periplasm, no gene assigned.
- H+ [periplasm] + Hexadecanoate (n-C16:0) [periplasm] -> H+ [cytoplasm] + Hexadecanoate (n-C16:0) [cytoplasm]. Hexadecanoate transport via proton symport, periplasmatic, no gene assigned.
- hexanesulfonate [extracellular] <-> hexanesulfonate [periplasm]. hexanesulfonate diffusion extracellular to periplasm, no gene assigned.
- ATP [cytoplasm] + H2O [cytoplasm] + hexanesulfonate [periplasm] -> ADP [cytoplasm] + H+ [cytoplasm] + hexanesulfonate [cytoplasm] + phosphate [cytoplasm]. hexanesulfonate transport via ABC system, periplasmatic, no gene assigned.
- ATP [cytoplasm] + H2O [cytoplasm] + Hg2+ [cytoplasm] -> ADP [cytoplasm] + H+ [cytoplasm] + Hg2+ [periplasm] + phosphate [cytoplasm]. Mercury (Hg+2) ABC transporter, periplasmatic, no gene assigned.
- Hg2+ [extracellular] <-> Hg2+ [periplasm]. Hg2+ diffusion extracellular to periplasm, no gene assigned.
- L-histidine [extracellular] <-> L-histidine [periplasm]. L-histidine diffusion extracellular to periplasm, no gene assigned.
- L-histidine [cytoplasm] <-> L-histidine [periplasm]. Transport of L-Histidine by Y+ Transporter, periplasmatic, no gene assigned.
- ATP [cytoplasm] + H2O [cytoplasm] + L-histidine [periplasm] -> ADP [cytoplasm] + H+ [cytoplasm] + L-histidine [cytoplasm] + phosphate [cytoplasm]. L-histidine transport via ABC system, periplasmatic (EC 3.6.3.21), no gene assigned.
- H+ [periplasm] + L-histidine [periplasm] -> H+ [cytoplasm] + L-histidine [cytoplasm]. L histidine transport in via proton symport, periplasmatic, no gene assigned.
- Hypoxanthine [extracellular] <-> Hypoxanthine [periplasm]. Hypoxanthine diffusion extracellular to periplasm, no gene assigned.
- Hypoxanthine [periplasm] <-> Hypoxanthine [cytoplasm]. Hypoxanthine Transport, periplasmatic, no gene assigned.
- H+ [extracellular] <-> H+ [periplasm]. proton diffusion extracellular to periplasm, no gene assigned.
- L-isoleucine [extracellular] <-> L-isoleucine [periplasm]. L-isoleucine diffusion extracellular to periplasm, no gene assigned.
- ATP [cytoplasm] + H2O [cytoplasm] + L-isoleucine [periplasm] -> ADP [cytoplasm] + H+ [cytoplasm] + L-isoleucine [cytoplasm] + phosphate [cytoplasm]. L-isoleucine transport via ABC system, periplasmatic, no gene assigned.
- H+ [periplasm] + L-isoleucine [periplasm] <-> H+ [cytoplasm] + L-isoleucine [cytoplasm]. L-isoleucine reversible transport via proton symport, periplasmatic, no gene assigned.
- L-isoleucine [periplasm] + Sodium [periplasm] -> L-isoleucine [cytoplasm] + Sodium [cytoplasm]. Transport of L-Isoleucine  via Sodium Symport, periplasmatic, no gene assigned.
- Indole [extracellular] <-> Indole [periplasm]. Indole diffusion extracellular to periplasm, no gene assigned.
- H+ [periplasm] + Indole [periplasm] <-> H+ [cytoplasm] + Indole [cytoplasm]. Indole transport via proton symport, reversible, periplasmatic, no gene assigned.
- Isethionic acid [extracellular] <-> Isethionic acid [periplasm]. Isethionic acid diffusion extracellular to periplasm, no gene assigned.
- ATP [cytoplasm] + H2O [cytoplasm] + Isethionic acid [periplasm] -> ADP [cytoplasm] + H+ [cytoplasm] + Isethionic acid [cytoplasm] + phosphate [cytoplasm]. isethionate transport via ABC system, periplasmatic, no gene assigned.
- Isoniazid [extracellular] <-> Isoniazid [periplasm]. Isoniazid diffusion extracellular to periplasm, no gene assigned.
- Isoniazid [periplasm] <-> Isoniazid [cytoplasm]. Isoniazid permease, periplasmatic, no gene assigned.
- potassium [extracellular] <-> potassium [periplasm]. potassium diffusion extracellular to periplasm, no gene assigned.
- potassium [periplasm] <-> potassium [cytoplasm]. potassium transport via uniport reversible (facilitated diffusion), periplasmatic, no gene assigned.
- H+ [periplasm] + potassium [cytoplasm] -> H+ [cytoplasm] + potassium [periplasm]. potassium proton antiporter irreversible, periplasmatic, no gene assigned.
- D-lactate [extracellular] <-> D-lactate [periplasm]. D-lactate diffusion extracellular to periplasm, no gene assigned.
- H+ [periplasm] + D-lactate [periplasm] <-> H+ [cytoplasm] + D-lactate [cytoplasm]. D-Lactate Transport via Proton Symport, periplasmatic, no gene assigned.
- L-lactate [extracellular] <-> L-lactate [periplasm]. L-lactate diffusion extracellular to periplasm, no gene assigned.
- H+ [periplasm] + L-lactate [periplasm] <-> H+ [cytoplasm] + L-lactate [cytoplasm]. L-Lactate Reversible Transport via Proton Symport, periplasmatic, no gene assigned.
- L-cysteate(1-) [extracellular] <-> L-cysteate(1-) [periplasm]. L-cysteate(1-) diffusion extracellular to periplasm, no gene assigned.
- L-cysteate(1-) [periplasm] + ATP [cytoplasm] + H2O [cytoplasm] -> L-cysteate(1-) [cytoplasm] + ADP [cytoplasm] + H+ [cytoplasm] + phosphate [cytoplasm]. L-cysteate transport via ABC system, periplasmatic, no gene assigned.
- L-leucine [extracellular] <-> L-leucine [periplasm]. L-leucine diffusion extracellular to periplasm, no gene assigned.
- ATP [cytoplasm] + H2O [cytoplasm] + L-leucine [periplasm] -> ADP [cytoplasm] + H+ [cytoplasm] + L-leucine [cytoplasm] + phosphate [cytoplasm]. L-leucine transport via ABC system, periplasmatic, no gene assigned.
- H+ [periplasm] + L-leucine [periplasm] <-> H+ [cytoplasm] + L-leucine [cytoplasm]. L-leucine reversible transport via proton symport, periplasmatic, no gene assigned.
- L-leucine [periplasm] + Sodium [periplasm] -> L-leucine [cytoplasm] + Sodium [cytoplasm]. Transport of L-Leucine via Sodium Symport, periplasmatic, no gene assigned.
- L-lysine [extracellular] <-> L-lysine [periplasm]. L-lysine diffusion extracellular to periplasm, no gene assigned.
- H+ [periplasm] + L-lysine [periplasm] <-> H+ [cytoplasm] + L-lysine [cytoplasm]. L-lysine reversible transport via proton symport, periplasmatic, no gene assigned.
- H+ [periplasm] + L-lysine [cytoplasm] -> H+ [cytoplasm] + L-lysine [periplasm]. L-lysine transport out via proton antiport (cytoplasm to extracellular), periplasmatic, no gene assigned.
- Maltohexaose [extracellular] <-> Maltohexaose [periplasm]. Maltohexaose diffusion extracellular to periplasm, no gene assigned.
- ATP [cytoplasm] + H2O [cytoplasm] + Maltohexaose [periplasm] -> ADP [cytoplasm] + H+ [cytoplasm] + Maltohexaose [cytoplasm] + phosphate [cytoplasm]. maltohexaose transport via ABC system, periplasmatic, no gene assigned.
- maltotriose [extracellular] <-> maltotriose [periplasm]. maltotriose diffusion extracellular to periplasm, no gene assigned.
- ATP [cytoplasm] + H2O [cytoplasm] + maltotriose [periplasm] -> ADP [cytoplasm] + H+ [cytoplasm] + maltotriose [cytoplasm] + phosphate [cytoplasm]. Maltotriose transport via ABC system, periplasmatic (EC 3.6.3), no gene assigned.
- Maltose [extracellular] <-> Maltose [periplasm]. Maltose diffusion extracellular to periplasm, no gene assigned.
- ATP [cytoplasm] + H2O [cytoplasm] + Maltose [periplasm] -> ADP [cytoplasm] + H+ [cytoplasm] + Maltose [cytoplasm] + phosphate [cytoplasm]. maltose transport via ABC system, periplasmatic (EC 3.6.3.19), no gene assigned.
- Maltose [periplasm] + Phosphoenolpyruvate [cytoplasm] -> Maltose 6-phosphate [cytoplasm] + Pyruvate [cytoplasm]. maltose transport via PEP:Pyr PTS, periplasmatic, no gene assigned.
- L-malate [extracellular] <-> L-malate [periplasm]. (S)-malate(2-) diffusion extracellular to periplasm, no gene assigned.
- 2 H+ [periplasm] + L-malate [periplasm] -> 2 H+ [cytoplasm] + L-malate [cytoplasm]. Malate transport via proton symport (2 H), periplasmatic, no gene assigned.
- H+ [periplasm] + L-malate [periplasm] <-> H+ [cytoplasm] + L-malate [cytoplasm]. L-malate reversible transport via proton symport, periplasmatic, no gene assigned.
- D-Mannose [extracellular] <-> D-Mannose [periplasm]. D-Mannose diffusion extracellular to periplasm, no gene assigned.
- ATP [cytoplasm] + H2O [cytoplasm] + D-Mannose [periplasm] -> ADP [cytoplasm] + H+ [cytoplasm] + D-Mannose [cytoplasm] + phosphate [cytoplasm]. mannose transport via ABC transporter, periplasmatic, no gene assigned.
- D-Mannose [periplasm] + Phosphoenolpyruvate [cytoplasm] -> D-Mannose 6-phosphate [cytoplasm] + Pyruvate [cytoplasm]. D-mannose transport via PEP:Pyr PTS, periplasmatic, no gene assigned.
- methanol [extracellular] <-> methanol [periplasm]. methanol diffusion extracellular to periplasm, no gene assigned.
- methanol [periplasm] <-> methanol [cytoplasm]. Methanol Diffusion, periplasmatic, no gene assigned.
- L-methionyl-L-alanine [extracellular] <-> L-methionyl-L-alanine [periplasm]. L-methionyl-L-alanine diffusion extracellular to periplasm, no gene assigned.
- ATP [cytoplasm] + H2O [cytoplasm] + L-methionyl-L-alanine [periplasm] -> ADP [cytoplasm] + H+ [cytoplasm] + L-methionyl-L-alanine [cytoplasm] + phosphate [cytoplasm]. L-methionyl-L-alanine transport via ABC system, periplasmatic, no gene assigned.
- L-methionine-R-sulfoxide [extracellular] <-> L-methionine-R-sulfoxide [periplasm]. L-methionine-R-sulfoxide diffusion extracellular to periplasm, no gene assigned.
- ATP [cytoplasm] + H2O [cytoplasm] + L-methionine-R-sulfoxide [periplasm] -> ADP [cytoplasm] + H+ [cytoplasm] + L-methionine-R-sulfoxide [cytoplasm] + phosphate [cytoplasm]. L-methionine R-oxide transport via ABC system, periplasmatic, no gene assigned.
- L-Methionine Sulfoxide [extracellular] <-> L-Methionine Sulfoxide [periplasm]. L-Methionine Sulfoxide diffusion extracellular to periplasm, no gene assigned.
- ATP [cytoplasm] + H2O [cytoplasm] + L-Methionine Sulfoxide [periplasm] -> ADP [cytoplasm] + H+ [cytoplasm] + L-Methionine Sulfoxide [cytoplasm] + phosphate [cytoplasm]. L-methionine S-oxide transport via ABC system, periplasmatic, no gene assigned.
- D-Methionine [extracellular] <-> D-Methionine [periplasm]. D-Methionine diffusion extracellular to periplasm, no gene assigned.
- ATP [cytoplasm] + H2O [cytoplasm] + D-Methionine [periplasm] -> ADP [cytoplasm] + H+ [cytoplasm] + D-Methionine [cytoplasm] + phosphate [cytoplasm]. D-methionine transport via ABC system, periplasmatic, no gene assigned.
- L-methionine [extracellular] <-> L-methionine [periplasm]. L-methionine diffusion extracellular to periplasm, no gene assigned.
- ATP [cytoplasm] + H2O [cytoplasm] + L-methionine [periplasm] -> ADP [cytoplasm] + H+ [cytoplasm] + L-methionine [cytoplasm] + phosphate [cytoplasm]. L-methionine transport via ABC system, periplasmatic, no gene assigned.
- magnesium [extracellular] <-> magnesium [periplasm]. magnesium diffusion extracellular to periplasm, no gene assigned.
- ATP [cytoplasm] + H2O [cytoplasm] + magnesium [periplasm] -> ADP [cytoplasm] + H+ [cytoplasm] + magnesium [cytoplasm] + phosphate [cytoplasm]. magnesium transport via ABC system, periplasmatic, no gene assigned.
- magnesium [cytoplasm] <-> magnesium [periplasm]. magnesium transport in/out via permease (no H+), periplasmatic, no gene assigned.
- Menaquinone 8 [cytoplasm] <-> Menaquinone 8 [periplasm]. Menaquinone Secretion/ Uptake (Menaquinone 8), periplasmatic, no gene assigned.
- Menaquinone 8 [extracellular] <-> Menaquinone 8 [periplasm]. Menaquinone 8 diffusion extracellular to periplasm, no gene assigned.
- Mn2+ [extracellular] <-> Mn2+ [periplasm]. Mn2+ diffusion extracellular to periplasm, no gene assigned.
- H+ [periplasm] + Mn2+ [periplasm] -> H+ [cytoplasm] + Mn2+ [cytoplasm]. manganese transport in via proton symport, periplasmatic, no gene assigned.
- D-Mannitol [extracellular] <-> D-Mannitol [periplasm]. D-Mannitol diffusion extracellular to periplasm, no gene assigned.
- D-Mannitol [periplasm] + Phosphoenolpyruvate [cytoplasm] -> D-Mannitol 1-phosphate [cytoplasm] + Pyruvate [cytoplasm]. mannitol transport via PEP:Pyr PTS, periplasmatic, no gene assigned.
- 3-(n-Morpholino)Propanesulfonic Acid [extracellular] <-> 3-(n-Morpholino)Propanesulfonic Acid [periplasm]. 3-(n-Morpholino)Propanesulfonic Acid diffusion extracellular to periplasm, no gene assigned.
- ATP [cytoplasm] + H2O [cytoplasm] + 3-(n-Morpholino)Propanesulfonic Acid [periplasm] -> ADP [cytoplasm] + H+ [cytoplasm] + 3-(n-Morpholino)Propanesulfonic Acid [cytoplasm] + phosphate [cytoplasm]. MOPS transport via ABC system, periplasmatic, no gene assigned.
- methanesulfonate [extracellular] <-> methanesulfonate [periplasm]. methanesulfonate diffusion extracellular to periplasm, no gene assigned.
- ATP [cytoplasm] + H2O [cytoplasm] + methanesulfonate [periplasm] -> ADP [cytoplasm] + H+ [cytoplasm] + methanesulfonate [cytoplasm] + phosphate [cytoplasm]. methanesulfonate transport via ABC system (periplasm), periplasmatic, no gene assigned.
- Sodium [extracellular] <-> Sodium [periplasm]. Sodium diffusion extracellular to periplasm, no gene assigned.
- H+ [periplasm] + Sodium [cytoplasm] <-> H+ [cytoplasm] + Sodium [periplasm]. Sodium Proton Antiporter (H:Na Is 1:1), periplasmatic, no gene assigned.
- Nitrosochloramphenicol [extracellular] <-> Nitrosochloramphenicol [periplasm]. Nitrosochloramphenicol diffusion extracellular to periplasm, no gene assigned.
- Nitrosochloramphenicol [periplasm] <-> Nitrosochloramphenicol [cytoplasm]. Nitrosochloramphenicol transport, reversible, hypothetical reaction, periplasmatic, no gene assigned.
- Ammonium [periplasm] <-> Ammonium [cytoplasm]. Transport of Ammonium ion, periplasmatic, no gene assigned.
- Ammonium [extracellular] <-> Ammonium [periplasm]. Ammonium diffusion extracellular to periplasm, no gene assigned.
- NMN [extracellular] <-> NMN [periplasm]. NMN diffusion extracellular to periplasm, no gene assigned.
- NMN [periplasm] -> NMN [cytoplasm]. NMN permease, periplasmatic, no gene assigned.
- Nitrite [extracellular] <-> Nitrite [periplasm]. Nitrite diffusion extracellular to periplasm, no gene assigned.
- H+ [periplasm] + Nitrite [periplasm] <-> H+ [cytoplasm] + Nitrite [cytoplasm]. nitrite transport in via proton symport, reversible, periplasmatic, no gene assigned.
- Nitrite [cytoplasm] + Nitrate [periplasm] -> Nitrite [periplasm] + Nitrate [cytoplasm]. nitrate transport in via nitrite antiport, periplasmatic, no gene assigned.
- Nitrate [extracellular] <-> Nitrate [periplasm]. Nitrate diffusion extracellular to periplasm, no gene assigned.
- ATP [cytoplasm] + H2O [cytoplasm] + Nitrate [periplasm] -> ADP [cytoplasm] + H+ [cytoplasm] + Nitrate [cytoplasm] + phosphate [cytoplasm]. nitrate transport via ABC system, periplasmatic (EC 3.6.3.26), no gene assigned.
- H+ [periplasm] + Nitrate [periplasm] -> H+ [cytoplasm] + Nitrate [cytoplasm]. nitrate transport in via proton symport, periplasmatic, no gene assigned.
- Nitrazepam, Benzalin, Neozepam [extracellular] <-> Nitrazepam, Benzalin, Neozepam [periplasm]. Nitrazepam, Benzalin, Neozepam diffusion extracellular to periplasm, no gene assigned.
- Nitrazepam, Benzalin, Neozepam [periplasm] <-> Nitrazepam, Benzalin, Neozepam [cytoplasm]. Nitrazepam transport, reversible, hypothetical reaction, periplasmatic, no gene assigned.
- O2 [periplasm] -> O2 [cytoplasm]. O2 transport in via diffusion, periplasmatic, no gene assigned.
- O2 [extracellular] <-> O2 [periplasm]. O2 diffusion extracellular to periplasm, no gene assigned.
- octadecanoate (n-C18:0) [extracellular] <-> octadecanoate (n-C18:0) [periplasm]. octadecanoate (n-C18:0) diffusion extracellular to periplasm, no gene assigned.
- H+ [periplasm] + octadecanoate (n-C18:0) [periplasm] -> H+ [cytoplasm] + octadecanoate (n-C18:0) [cytoplasm]. Octadecanoate transport via proton symport, periplasmatic, no gene assigned.
- oxalate(2-) [cytoplasm] -> oxalate(2-) [periplasm]. Oxalate secretion by diffusion, periplasmatic, no gene assigned.
- oxalate(2-) [extracellular] <-> oxalate(2-) [periplasm]. oxalate(2-) diffusion extracellular to periplasm, no gene assigned.
- Lead [extracellular] <-> Lead [periplasm]. Lead diffusion extracellular to periplasm, no gene assigned.
- ATP [cytoplasm] + H2O [cytoplasm] + Lead [cytoplasm] -> ADP [cytoplasm] + H+ [cytoplasm] + Lead [periplasm] + phosphate [cytoplasm]. Lead (Pb+2) ABC transporter, periplasmatic, no gene assigned.
- Protoheme [extracellular] <-> Protoheme [periplasm]. Protoheme diffusion extracellular to periplasm, no gene assigned.
- ATP [cytoplasm] + H2O [cytoplasm] + Protoheme [periplasm] -> ADP [cytoplasm] + H+ [cytoplasm] + Protoheme [cytoplasm] + phosphate [cytoplasm]. Heme transport via ABC system, periplasmatic, no gene assigned.
- L-phenylalanine [extracellular] <-> L-phenylalanine [periplasm]. L-phenylalanine diffusion extracellular to periplasm, no gene assigned.
- H+ [periplasm] + L-phenylalanine [periplasm] <-> H+ [cytoplasm] + L-phenylalanine [cytoplasm]. L-phenylalanine reversible transport via proton symport, periplasmatic, no gene assigned.
- Pimelate [extracellular] <-> Pimelate [periplasm]. Pimelate diffusion extracellular to periplasm, no gene assigned.
- Pimelate [periplasm] <-> Pimelate [cytoplasm]. pimelate transport via diffusion, reversible, periplasmatic, no gene assigned.
- ATP [cytoplasm] + H2O [cytoplasm] + phosphate [periplasm] -> ADP [cytoplasm] + H+ [cytoplasm] + 2 phosphate [cytoplasm]. phosphate transport via ABC system, periplasmatic, no gene assigned.
- H+ [periplasm] + phosphate [periplasm] -> H+ [cytoplasm] + phosphate [cytoplasm]. PIt6b irreversible, periplasmatic, no gene assigned.
- 3 Sodium [periplasm] + phosphate [periplasm] -> 3 Sodium [cytoplasm] + phosphate [cytoplasm]. PIt7ir, periplasmatic, no gene assigned.
- phosphate [extracellular] <-> phosphate [periplasm]. hydrogenphosphate diffusion extracellular to periplasm, no gene assigned.
- (R)-Pantothenate [extracellular] <-> (R)-Pantothenate [periplasm]. (R)-Pantothenate diffusion extracellular to periplasm, no gene assigned.
- Sodium [periplasm] + (R)-Pantothenate [periplasm] -> Sodium [cytoplasm] + (R)-Pantothenate [cytoplasm]. Pantothenate sodium symporter, periplasmatic, no gene assigned.
- H+ [cytoplasm] + Propionate [cytoplasm] <-> H+ [periplasm] + Propionate [periplasm]. Propionate transport via proton symport reversible, periplasmatic, no gene assigned.
- Propionate [extracellular] <-> Propionate [periplasm]. propionate diffusion extracellular to periplasm, no gene assigned.
- H+ [cytoplasm] + Diphosphate [cytoplasm] -> H+ [periplasm] + Diphosphate [periplasm]. Diphosphate export via proton symport, periplasmatic, no gene assigned.
- Diphosphate [extracellular] <-> Diphosphate [periplasm]. Diphosphate diffusion extracellular to periplasm, no gene assigned.
- L-proline [extracellular] <-> L-proline [periplasm]. L-proline diffusion extracellular to periplasm, no gene assigned.
- L-proline [periplasm] <-> L-proline [cytoplasm]. Transport of Proline via Pat4, periplasmatic, no gene assigned.
- ATP [cytoplasm] + H2O [cytoplasm] + L-proline [periplasm] -> ADP [cytoplasm] + H+ [cytoplasm] + phosphate [cytoplasm] + L-proline [cytoplasm]. L-proline transport via ABC system, periplasmatic, no gene assigned.
- H+ [periplasm] + L-proline [periplasm] -> H+ [cytoplasm] + L-proline [cytoplasm]. L proline transport in via proton symport, periplasmatic, no gene assigned.
- Sodium [periplasm] + L-proline [periplasm] -> Sodium [cytoplasm] + L-proline [cytoplasm]. Na+/Proline-L Symporter, periplasmatic, no gene assigned.
- Putrescine [extracellular] <-> Putrescine [periplasm]. Putrescine diffusion extracellular to periplasm, no gene assigned.
- ATP [cytoplasm] + H2O [cytoplasm] + Putrescine [periplasm] -> ADP [cytoplasm] + H+ [cytoplasm] + phosphate [cytoplasm] + Putrescine [cytoplasm]. Putrescine-ABC transport, periplasmatic (EC 3.6.3.31), no gene assigned.
- H+ [periplasm] + Putrescine [periplasm] <-> H+ [cytoplasm] + Putrescine [cytoplasm]. putrescine transport in via proton symport, periplasmatic, no gene assigned.
- Pyruvate [extracellular] <-> Pyruvate [periplasm]. pyruvate diffusion extracellular to periplasm, no gene assigned.
- Riboflavin [extracellular] <-> Riboflavin [periplasm]. Riboflavin diffusion extracellular to periplasm, no gene assigned.
- H+ [periplasm] + Riboflavin [periplasm] <-> H+ [cytoplasm] + Riboflavin [cytoplasm]. riboflavin transport in via proton symport reversible, periplasmatic, no gene assigned.
- D-ribose [extracellular] <-> D-ribose [periplasm]. D-ribose diffusion extracellular to periplasm, no gene assigned.
- ATP [cytoplasm] + H2O [cytoplasm] + D-ribose [periplasm] -> ADP [cytoplasm] + H+ [cytoplasm] + phosphate [cytoplasm] + D-ribose [cytoplasm]. D-ribose transport via ABC system, periplasmatic (EC 3.6.3.17), no gene assigned.
- ATP [cytoplasm] + H2O [cytoplasm] + D-ribose [cytoplasm] -> ADP [cytoplasm] + H+ [cytoplasm] + phosphate [cytoplasm] + D-ribose [periplasm]. D-ribose transport out via ABC system, periplasmatic, no gene assigned.
- L-Rhamnose [extracellular] <-> L-Rhamnose [periplasm]. L-Rhamnose diffusion extracellular to periplasm, no gene assigned.
- H+ [periplasm] + L-Rhamnose [periplasm] <-> H+ [cytoplasm] + L-Rhamnose [cytoplasm]. L-rhamnose transport via proton symport, periplasmatic, no gene assigned.
- Salicin [extracellular] <-> Salicin [periplasm]. Salicin diffusion extracellular to periplasm, no gene assigned.
- Phosphoenolpyruvate [cytoplasm] + Salicin [periplasm] -> Pyruvate [cytoplasm] + Salicin 6-phosphate [cytoplasm]. salicin transport via PEP:Pyr PTS, periplasmatic, no gene assigned.
- D-glucitol [extracellular] <-> D-glucitol [periplasm]. D-glucitol diffusion extracellular to periplasm, no gene assigned.
- Phosphoenolpyruvate [cytoplasm] + D-glucitol [periplasm] -> Pyruvate [cytoplasm] + D-Sorbitol 6-phosphate [cytoplasm]. D sorbitol transport via PEPPyr PTS, periplasmatic, no gene assigned.
- D-serine [extracellular] <-> D-serine [periplasm]. D-serine diffusion extracellular to periplasm, no gene assigned.
- H+ [periplasm] + D-serine [periplasm] <-> H+ [cytoplasm] + D-serine [cytoplasm]. d_Serine transport via proton symport, periplasmatic, no gene assigned.
- L-serine [extracellular] <-> L-serine [periplasm]. L-serine diffusion extracellular to periplasm, no gene assigned.
- H+ [periplasm] + L-serine [periplasm] -> H+ [cytoplasm] + L-serine [cytoplasm]. Major Facilitator (Mfs) Tcdb:2.A.18.8.1, periplasmatic, no gene assigned.
- L-serine [periplasm] <-> L-serine [cytoplasm]. Major Facilitator (Mfs) Tcdb:2.A.1.44.1, periplasmatic, no gene assigned.
- sulfate [extracellular] <-> sulfate [periplasm]. sulfate diffusion extracellular to periplasm, no gene assigned.
- H+ [periplasm] + sulfate [periplasm] <-> H+ [cytoplasm] + sulfate [cytoplasm]. sulfate transport in via proton symport, periplasmatic, no gene assigned.
- ATP [cytoplasm] + H2O [cytoplasm] + sulfate [periplasm] -> ADP [cytoplasm] + H+ [cytoplasm] + phosphate [cytoplasm] + sulfate [cytoplasm]. sulfate transport via ABC system, periplasmatic (EC 3.6.3.25), no gene assigned.
- Spermidine [extracellular] <-> Spermidine [periplasm]. Spermidine diffusion extracellular to periplasm, no gene assigned.
- ATP [cytoplasm] + H2O [cytoplasm] + Spermidine [periplasm] -> ADP [cytoplasm] + H+ [cytoplasm] + phosphate [cytoplasm] + Spermidine [cytoplasm]. spermidine transport via ABC system, periplasmatic (EC 3.6.3.31), no gene assigned.
- Succinate [extracellular] <-> Succinate [periplasm]. Succinate diffusion extracellular to periplasm, no gene assigned.
- 2 H+ [periplasm] + Succinate [periplasm] -> 2 H+ [cytoplasm] + Succinate [cytoplasm]. succinate transport via proton symport (2 H), periplasmatic, no gene assigned.
- Succinate [cytoplasm] <-> Succinate [periplasm]. Succinate transport via diffusion, periplasmatic, no gene assigned.
- Sucrose [extracellular] <-> Sucrose [periplasm]. Sucrose diffusion extracellular to periplasm, no gene assigned.
- Phosphoenolpyruvate [cytoplasm] + Sucrose [periplasm] -> Pyruvate [cytoplasm] + Sucrose 6-phosphate [cytoplasm]. sucrose transport via PEP:Pyr PTS, periplasmatic, no gene assigned.
- sulfoacetate [extracellular] <-> sulfoacetate [periplasm]. sulfoacetate diffusion extracellular to periplasm, no gene assigned.
- ATP [cytoplasm] + H2O [cytoplasm] + sulfoacetate [periplasm] -> ADP [cytoplasm] + H+ [cytoplasm] + phosphate [cytoplasm] + sulfoacetate [cytoplasm]. sulfoacetate transport via ABC system, periplasmatic, no gene assigned.
- Taurine [extracellular] <-> Taurine [periplasm]. Taurine diffusion extracellular to periplasm, no gene assigned.
- ATP [cytoplasm] + H2O [cytoplasm] + Taurine [periplasm] -> ADP [cytoplasm] + H+ [cytoplasm] + phosphate [cytoplasm] + Taurine [cytoplasm]. taurine transport via ABC system, periplasmatic (EC 3.6.3.36), no gene assigned.
- Thiamin [extracellular] <-> Thiamin [periplasm]. Thiamin diffusion extracellular to periplasm, no gene assigned.
- ATP [cytoplasm] + H2O [cytoplasm] + Thiamin [periplasm] -> ADP [cytoplasm] + H+ [cytoplasm] + phosphate [cytoplasm] + Thiamin [cytoplasm]. thiamine transport via ABC system, periplasmatic, no gene assigned.
- H+ [cytoplasm] + Thiamin [periplasm] <-> H+ [periplasm] + Thiamin [cytoplasm]. Thiamine Transport in via Proton Antiport, periplasmatic, no gene assigned.
- Trehalose [extracellular] <-> Trehalose [periplasm]. Trehalose diffusion extracellular to periplasm, no gene assigned.
- Phosphoenolpyruvate [cytoplasm] + Trehalose [periplasm] -> Pyruvate [cytoplasm] + alpha,alpha-Trehalose 6-phosphate [cytoplasm]. trehalose transport via PEP:Pyr PTS, periplasmatic (EC 2.7.1.69), no gene assigned.
- L-tryptophan [extracellular] <-> L-tryptophan [periplasm]. L-tryptophan diffusion extracellular to periplasm, no gene assigned.
- H+ [periplasm] + L-tryptophan [periplasm] <-> H+ [cytoplasm] + L-tryptophan [cytoplasm]. L-tryptophan reversible transport via proton symport, periplasmatic, no gene assigned.
- thiosulfate(2-) [extracellular] <-> thiosulfate(2-) [periplasm]. thiosulfate(2-) diffusion extracellular to periplasm, no gene assigned.
- ATP [cytoplasm] + H2O [cytoplasm] + thiosulfate(2-) [periplasm] -> ADP [cytoplasm] + H+ [cytoplasm] + phosphate [cytoplasm] + thiosulfate(2-) [cytoplasm]. thiosulfate transport via ABC system, periplasmatic (EC 3.6.3.25), no gene assigned.
- tetradecanoate (n-C14:0) [extracellular] <-> tetradecanoate (n-C14:0) [periplasm]. tetradecanoate (n-C14:0) diffusion extracellular to periplasm, no gene assigned.
- H+ [periplasm] + tetradecanoate (n-C14:0) [periplasm] -> H+ [cytoplasm] + tetradecanoate (n-C14:0) [cytoplasm]. Tetradecanoate transport via proton symport, periplasmatic, no gene assigned.
- L-tyrosine [extracellular] <-> L-tyrosine [periplasm]. L-tyrosine diffusion extracellular to periplasm, no gene assigned.
- H+ [periplasm] + L-tyrosine [periplasm] <-> H+ [cytoplasm] + L-tyrosine [cytoplasm]. L-tyrosine reversible transport via proton symport, periplasmatic, no gene assigned.
- uracil [extracellular] <-> uracil [periplasm]. uracil diffusion extracellular to periplasm, no gene assigned.
- H+ [periplasm] + uracil [periplasm] -> H+ [cytoplasm] + uracil [cytoplasm]. uracil transport in via proton symport, periplasmatic, no gene assigned.
- Urea [extracellular] <-> Urea [periplasm]. Urea diffusion extracellular to periplasm, no gene assigned.
- Urea [periplasm] <-> Urea [cytoplasm]. Urea Transport via Facilitate Diffusion, periplasmatic, no gene assigned.
- L-valine [extracellular] <-> L-valine [periplasm]. L-valine diffusion extracellular to periplasm, no gene assigned.
- ATP [cytoplasm] + H2O [cytoplasm] + L-valine [periplasm] -> ADP [cytoplasm] + H+ [cytoplasm] + phosphate [cytoplasm] + L-valine [cytoplasm]. L-valine transport via ABC system, periplasmatic, no gene assigned.
- H+ [periplasm] + L-valine [periplasm] <-> H+ [cytoplasm] + L-valine [cytoplasm]. L-valine reversible transport via proton symport, periplasmatic, no gene assigned.
- Sodium [periplasm] + L-valine [periplasm] -> Sodium [cytoplasm] + L-valine [cytoplasm]. L-Valine Transport in via Sodium Symport, periplasmatic, no gene assigned.
- Xanthine [extracellular] <-> Xanthine [periplasm]. Xanthine diffusion extracellular to periplasm, no gene assigned.
- H+ [periplasm] + Xanthine [periplasm] -> H+ [cytoplasm] + Xanthine [cytoplasm]. xanthine transport in via proton symport, periplasmatic, no gene assigned.
- aldehydo-D-xylose [extracellular] <-> aldehydo-D-xylose [periplasm]. aldehydo-D-xylose diffusion extracellular to periplasm, no gene assigned.
- ATP [cytoplasm] + H2O [cytoplasm] + aldehydo-D-xylose [periplasm] -> ADP [cytoplasm] + H+ [cytoplasm] + phosphate [cytoplasm] + aldehydo-D-xylose [cytoplasm]. D-xylose transport via ABC system, periplasmatic, no gene assigned.
- Zinc [extracellular] <-> Zinc [periplasm]. Zinc diffusion extracellular to periplasm, no gene assigned.
- ATP [cytoplasm] + H2O [cytoplasm] + Zinc [periplasm] -> ADP [cytoplasm] + H+ [cytoplasm] + phosphate [cytoplasm] + Zinc [cytoplasm]. zinc transport via ABC system, periplasmatic (EC 3.6.3.5), no gene assigned.